Tryptophan metabolism in Lactococcus lactis subsp lactis KF147
Subsystem of AGORA2 Lactococcus lactis subsp lactis KF147, a genome-scale metabolic model of Lactococcus lactis subsp lactis KF147, version 2.01. It holds 9 reactions and 13 genes.
Reactions are grouped by the subsystem they have in other AGORA2 strains.

1. Acetyl Coenzyme A C-Acetyltransferase (ACACT1r), EC 2.3.1.9
   2 Acetyl-CoA <-> Acetoacetyl-CoA + CoA  (cytoplasm)
   Genes: LLKF_RS09765 or LLKF_RS08510 or LLKF_RS09765 or LLKF_RS08510
   Rhea 21039; KEGG R00238; MetaNetX MNXR95194

2. anthranilate synthase (ANS), EC 4.1.3.27
   chorismate + L-glutamine -> anthranilate + L-glutamate + H+ + Pyruvate  (cytoplasm)
   Genes: 684738.3.1588_2.peg or 684738.3.1589_1.peg
   MetaNetX MNXR32743

3. anthranilate phosphoribosyltransferase (ANPRT), EC 2.4.2.18
   anthranilate + 5-Phospho-alpha-D-ribose 1-diphosphate -> Diphosphate + N-(5-Phospho-D-ribosyl)anthranilate  (cytoplasm)
   Genes: 684738.3.1587_5.peg
   MetaNetX MNXR68365

4. phosphoribosylanthranilate isomerase (PRAI), EC 5.3.1.24
   N-(5-Phospho-D-ribosyl)anthranilate <-> 1-(2-Carboxyphenylamino)-1-deoxy-D-ribulose 5-phosphate  (cytoplasm)
   Genes: 684738.3.1585_6.peg
   MetaNetX MNXR4422

5. indole-3-glycerol-phosphate synthase (IGPS), EC 4.1.1.48
   1-(2-Carboxyphenylamino)-1-deoxy-D-ribulose 5-phosphate + H+ -> C-(3-Indolyl)-glycerol 3-phosphate + CO2 + H2O  (cytoplasm)
   Genes: 684738.3.1586_9.peg
   MetaNetX MNXR3091

6. tryptophan synthase (indoleglycerol phosphate) (TRPS1), EC 4.2.1.20
   C-(3-Indolyl)-glycerol 3-phosphate + L-serine -> Glyceraldehyde 3-phosphate + H2O + L-tryptophan  (cytoplasm)
   Genes: 684738.3.1582_10.peg or 684738.3.1583_11.peg
   MetaNetX MNXR7565

7. (1S,2R)-1-C-(indol-3-yl)glycerol 3-phosphate (TRPS3r), EC 4.2.1.20
   C-(3-Indolyl)-glycerol 3-phosphate <-> Glyceraldehyde 3-phosphate + Indole  (cytoplasm)
   Genes: LLKF_RS07890 and LLKF_RS07895
   MetaNetX MNXR9546

8. tryptophan synthase (indole) (TRPS2), EC 4.2.1.122, 4.2.1.20
   Indole + L-serine -> H2O + L-tryptophan  (cytoplasm)
   Genes: LLKF_RS07895 and LLKF_RS07890

9. anthranilate synthase 2 (ANS2), EC 4.1.3.27
   chorismate + Ammonium -> anthranilate + H2O + H+ + Pyruvate  (cytoplasm)
   Genes: LLKF_RS07925 and LLKF_RS07920
   MetaNetX MNXR81688

Genes: LLKF_RS09765, LLKF_RS08510, 684738.3.1587_5.peg, 684738.3.1588_2.peg, 684738.3.1589_1.peg, LLKF_RS07925, LLKF_RS07920, 684738.3.1586_9.peg, 684738.3.1585_6.peg, 684738.3.1582_10.peg, 684738.3.1583_11.peg, LLKF_RS07895, LLKF_RS07890